Cardiolipin Biosynthesis CL(i-13:0/a-15:0/19:0/a-25:0) (SMP0417061)

Organism: Mus musculus
Category: Metabolite Pathway / Metabolic

Description:
Cardiolipin (CL) is an important component of the inner mitochondrial membrane where it constitutes about 20% of the total lipid composition. It is essential for the optimal function of numerous enzymes that are involved in mitochondrial energy metabolism (Wikipedia). Cardiolipin biosynthesis occurs mainly in the mitochondria, but there also exists an alternative synthesis route for CDP-diacylglycerol that takes place in the endoplasmic reticulum. This second route may supplement this pathway. All membrane-localized enzymes are coloured dark green in the image. First, dihydroxyacetone phosphate (or glycerone phosphate) from glycolysis is used by the cytosolic enzyme glycerol-3-phosphate dehydrogenase [NAD(+)] to synthesize sn-glycerol 3-phosphate. Second, the mitochondrial outer membrane enzyme glycerol-3-phosphate acyltransferase esterifies an acyl-group to the sn-1 position of sn-glycerol 3-phosphate to form 1-acyl-sn-glycerol 3-phosphate (lysophosphatidic acid or LPA). Third, the enzyme 1-acyl-sn-glycerol-3-phosphate acyltransferase converts LPA into phosphatidic acid (PA or 1,2-diacyl-sn-glycerol 3-phosphate) by esterifying an acyl-group to the sn-2 position of the glycerol backbone. PA is then transferred to the inner mitochondrial membrane to continue cardiolipin synthesis. Fourth, magnesium-dependent phosphatidate cytidylyltransferase catalyzes the conversion of PA into CDP-diacylglycerol. Fifth, CDP-diacylglycerol--glycerol-3-phosphate 3-phosphatidyltransferase synthesizes phosphatidylglycerophosphate (PGP). Sixth, phosphatidylglycerophosphatase and protein-tyrosine phosphatase dephosphorylates PGP to form phosphatidylglycerol (PG). Last, cardiolipin synthase catalyzes the synthesis of cardiolipin by transferring a phosphatidyl group from a second CDP-diacylglycerol to PG. It requires a divalent metal cation cofactor.

Reactions among these elements:
1. Dihydroxyacetone phosphate + NADH => Glycerol 3-phosphate + NAD; catalysed by Glycerol-3-phosphate dehydrogenase [NAD(+)], cytoplasmic (Gpd1)
2. Isotridecanoyl-CoA + Glycerol 3-phosphate => Coenzyme A + LysoPA(i-13:0/0:0); catalysed by Glycerol-3-phosphate acyltransferase
3. LysoPA(i-13:0/0:0) + Anteisopentadecanoyl-CoA => PA(i-13:0/a-15:0) + Coenzyme A; catalysed by 1-Acyl-sn-glycerol-3-phosphate acyltransferase epsilon
4. Cytidine triphosphate + PA(i-13:0/a-15:0) => Pyrophosphate + CDP-DG(i-13:0/a-15:0); catalysed by Phosphatidate cytidylyltransferase 2
5. CDP-DG(i-13:0/a-15:0) + Glycerol 3-phosphate => PGP(i-13:0/a-15:0) + Cytidine monophosphate; catalysed by CDP-diacylglycerol--glycerol-3-phosphate 3-phosphatidyltransferase, mitochondrial

Proteins:
Glycerol-3-phosphate dehydrogenase [NAD(+)], cytoplasmic (Gpd1, P13707); Glycerol-3-phosphate dehydrogenase [NAD(+)], cytoplasmic (Gpd1, Q5DTS5); 1-Acyl-sn-glycerol-3-phosphate acyltransferase epsilon (Agpat5, Q9D1E8); 1-acyl-sn-glycerol-3-phosphate acyltransferase epsilon (Agpat5, Q8CGN6); Phosphatidate cytidylyltransferase 2 (Cds2, Q99L43); Phosphatidate cytidylyltransferase 2 (Cds2, Q6NSU1); CDP-diacylglycerol--glycerol-3-phosphate 3-phosphatidyltransferase, mitochondrial (Pgs1, Q8BHF7); CDP-diacylglycerol--glycerol-3-phosphate 3-phosphatidyltransferase, mitochondrial (Pgs1, Q8R4R7); Phosphatidylglycerophosphatase and protein-tyrosine phosphatase 1 (Ptpmt1, Q66GT5); Phosphatidylglycerophosphatase and protein-tyrosine phosphatase 1 (Ptpmt1, Q9D622); Glycerol-3-phosphate acyltransferase; Cardiolipin synthase

Genes in the diagram:
Gpam, Crls1

Metabolites:
Anteisopentadecanoyl-CoA; CDP-DG(i-13:0/a-15:0); Coenzyme A; Cytidine monophosphate; Cytidine triphosphate; Dihydroxyacetone phosphate; Glycerol 3-phosphate; Hydrogen Ion; Isotridecanoyl-CoA; LysoPA(i-13:0/0:0); NAD; NADH; PA(i-13:0/a-15:0); PG(16:0/16:0); PGP(i-13:0/a-15:0); Phosphate; Pyrophosphate; Water

References:
PMID 3027100, PMID 3755721, PMID 3015943, PMID 1721057, PMID 16682971, PMID 16141072